Phenylalanine, tyrosine and tryptophan biosynthesis - Limnohabitans sp. INBF002
KEGG pathway limi00400
Organism: Limnohabitans sp. INBF002 (Prokaryotes > Bacteria > Betaproteobacteria > Limnohabitans)
Genes are placed on KEGG's reference pathway by orthology. The organism may not use every step.
Only part of this genome's gene assignments is listed here.
Class: Metabolism > Amino acid metabolism

Shikimate pathway, phosphoenolpyruvate + erythrose-4P => chorismate (module M00022, complete in this genome):
1. Phosphoenolpyruvate + D-Erythrose 4-phosphate => 2-Dehydro-3-deoxy-D-arabino-heptonate 7-phosphate. Phosphoenolpyruvate + D-Erythrose 4-phosphate + H2O <=> 2-Dehydro-3-deoxy-D-arabino-heptonate 7-phosphate + Orthophosphate (R01826, EC 2.5.1.54). Catalysed by 3-deoxy-7-phosphoheptulonate synthase: aroG (LINBF2_04040).
2. 2-Dehydro-3-deoxy-D-arabino-heptonate 7-phosphate => 3-Dehydroquinate. 2-Dehydro-3-deoxy-D-arabino-heptonate 7-phosphate <=> 3-Dehydroquinate + Orthophosphate (R03083, EC 4.2.3.4). Catalysed by 3-dehydroquinate synthase: aroB (LINBF2_22480).
3. 3-Dehydroquinate <=> 3-Dehydroshikimate. 3-Dehydroquinate <=> 3-Dehydroshikimate + H2O (R03084, EC 4.2.1.10). Catalysed by 3-dehydroquinate dehydratase II: aroQ_1 (LINBF2_09040), aroQ_2 (LINBF2_10430).
4. 3-Dehydroshikimate <=> Shikimate. Shikimate + NADP+ <=> 3-Dehydroshikimate + NADPH + H+ (R02413, EC 1.1.1.25). Catalysed by shikimate dehydrogenase: aroE_1 (LINBF2_10370), aroE_2 (LINBF2_16630).
5. Shikimate => Shikimate 3-phosphate. ATP + Shikimate <=> ADP + Shikimate 3-phosphate (R02412, EC 2.7.1.71). Catalysed by shikimate kinase: aroK (LINBF2_22490).
6. Shikimate 3-phosphate <=> 5-O-(1-Carboxyvinyl)-3-phosphoshikimate. Reaction R03460.
7. 5-O-(1-Carboxyvinyl)-3-phosphoshikimate => Chorismate. 5-O-(1-Carboxyvinyl)-3-phosphoshikimate <=> Chorismate + Orthophosphate (R01714, EC 4.2.3.5). Catalysed by chorismate synthase: aroC (LINBF2_16990).

Tryptophan biosynthesis, chorismate => tryptophan (module M00023, complete in this genome):
1. Chorismate => Anthranilate. Chorismate + Ammonia <=> Anthranilate + Pyruvate + H2O (R00985, EC 4.1.3.27). Catalysed by anthranilate synthase component I: trpE (LINBF2_23640); anthranilate synthase component II: trpG (LINBF2_23630). Alternatively: Chorismate + L-Glutamine <=> Anthranilate + Pyruvate + L-Glutamate (R00986, EC 4.1.3.27). Catalysed by anthranilate synthase component I: trpE; anthranilate synthase component II: trpG.
2. Anthranilate <=> N-(5-Phospho-D-ribosyl)anthranilate. Reaction R01073.
3. N-(5-Phospho-D-ribosyl)anthranilate <=> 1-(2-Carboxyphenylamino)-1-deoxy-D-ribulose 5-phosphate (R03509, EC 5.3.1.24). Catalysed by phosphoribosylanthranilate isomerase: trpF (LINBF2_05170).
4. 1-(2-Carboxyphenylamino)-1-deoxy-D-ribulose 5-phosphate <=> Indoleglycerol phosphate. 1-(2-Carboxyphenylamino)-1-deoxy-D-ribulose 5-phosphate <=> Indoleglycerol phosphate + CO2 + H2O (R03508, EC 4.1.1.48). Catalysed by indole-3-glycerol phosphate synthase: trpC (LINBF2_23600).
5. Indoleglycerol phosphate <=> L-Tryptophan. L-Serine + Indoleglycerol phosphate <=> L-Tryptophan + D-Glyceraldehyde 3-phosphate + H2O (R02722, EC 4.2.1.20). Catalysed by tryptophan synthase alpha chain: trpA (LINBF2_05150).

Phenylalanine biosynthesis, chorismate => phenylpyruvate => phenylalanine (module M00024, complete in this genome):
1. Chorismate <=> Prephenate (R01715, EC 5.4.99.5). Catalysed by chorismate mutase / prephenate dehydratase: pheA (LINBF2_17620).
2. Prephenate => Phenylpyruvate. Prephenate <=> Phenylpyruvate + H2O + CO2 (R01373, EC 4.2.1.51). Catalysed by chorismate mutase / prephenate dehydratase: pheA.
3. Phenylpyruvate <=> L-Phenylalanine. L-Phenylalanine + 2-Oxoglutarate <=> Phenylpyruvate + L-Glutamate (R00694, EC 2.6.1.57, 2.6.1.9). Catalysed by histidinol-phosphate aminotransferase: hisC2 (LINBF2_22280); aromatic-amino-acid transaminase: tyrB-2 (LINBF2_09930).

Tyrosine biosynthesis, chorismate => HPP => tyrosine (module M00025, complete in this genome):
1. Chorismate <=> Prephenate. Reaction R01715 (pheA), as in step 1 of module M00024.
2. Prephenate <=> 3-(4-Hydroxyphenyl)pyruvate. Prephenate + NAD+ <=> 3-(4-Hydroxyphenyl)pyruvate + CO2 + NADH + H+ (R01728, EC 1.3.1.12). Catalysed by prephenate dehydrogenase: tyrA (LINBF2_17630).
3. 3-(4-Hydroxyphenyl)pyruvate <=> L-Tyrosine. L-Tyrosine + 2-Oxoglutarate <=> 3-(4-Hydroxyphenyl)pyruvate + L-Glutamate (R00734, EC 2.6.1.57, 2.6.1.9). Catalysed by histidinol-phosphate aminotransferase: hisC2; aromatic-amino-acid transaminase: tyrB-2.

Further reactions:
- Prephenate => L-Arogenate. Oxaloacetate + L-Arogenate <=> L-Aspartate + Prephenate (R01731, EC 2.6.1.57). Catalysed by aromatic-amino-acid transaminase: tyrB-2.
- L-Arogenate => L-Phenylalanine. L-Arogenate <=> L-Phenylalanine + H2O + CO2 (R00691, EC 4.2.1.51). Catalysed by chorismate mutase / prephenate dehydratase: pheA.
- Indoleglycerol phosphate <=> Indole. Indoleglycerol phosphate <=> Indole + D-Glyceraldehyde 3-phosphate (R02340, EC 4.2.1.20). Catalysed by tryptophan synthase alpha chain: trpA.
- Indole => L-Tryptophan. L-Serine + Indole <=> L-Tryptophan + H2O (R00674, EC 4.2.1.20). Catalysed by tryptophan synthase alpha chain: trpA.

Modules complete in this genome:
- Shikimate pathway, phosphoenolpyruvate + erythrose-4P => chorismate (M00022)
- Tryptophan biosynthesis, chorismate => tryptophan (M00023)
- Phenylalanine biosynthesis, chorismate => phenylpyruvate => phenylalanine (M00024)
- Tyrosine biosynthesis, chorismate => HPP => tyrosine (M00025)
